One subsystem of 2702.149 (emmamglass/bacterialvaginosis_interactions), a genome-scale metabolic model of Gardnerella vaginalis: 4 reactions and 11 genes.
The model file names no subsystems; reactions are grouped by the subsystem or pathway that their identifiers have in BiGG, VMH, KEGG or MetaCyc, so a group may be only a fragment of its pathway.
The model names genes by KEGG entries, such as daa:AKL17_2636. These are probably homologs, not this organism's own genes.

reaction | equation | compartment | EC | gene rule | PMID
5-methyltetrahydropteroyltri-L-glutamate:L-selenohomocysteine Se-methyltransferase | 5-Methyltetrahydropteroyltri-L-glutamate + Selenohomocysteine <=> Tetrahydropteroyltri-L-glutamate + Selenomethionine | cytosol | 2.1.1.13, 2.1.1.14 | daa:AKL17_2636 or gvh:HMPREF9231_0819 | -
Hydrogen selenide:NADP+ oxidoreductase | Selenite + 3 NADPH + 4 H+ <=> Selenide + 3 H2O + 3 NADP | cytosol | 1.8.1.-, 1.8.1.9 | tvo:TVG1183005 or cmr:Cycma_1744 or gvg:HMPREF0421_20118 or tsm:ASU32_13775 | -
methaneselenol:NADP+ oxidoreductase | Methylselenic acid + 2 NADPH + 3 H+ <=> Methaneselenol + 2 H2O + 2 NADP | cytosol | 1.8.1.9 | tvo:TVG1183005 or cmr:Cycma_1744 or gvg:HMPREF0421_20118 or tsm:ASU32_13775 | -
ATP:selenate adenylyltransferase | Selenate + ATP <=> PPi + Adenylylselenate | cytosol | 2.7.7.4 | rpe:RPE_1761 or azt:TSH58p_03810 or gak:X907_0578 or pmob:HG718_01310 or abq:ABAZ39_06030 | -

Subsystem: Selenocompound metabolism